One subsystem of GCA_029023785.1 (dienerlab/2026_strain_course), a genome-scale metabolic model of an organism or community that the file does not name: 40 reactions and 12 genes.

1. 2-phospho-D-glycerate hydro-lyase (phosphoenolpyruvate-forming), EC 4.2.1.11
   2-Phospho-D-glycerate <-> H2O + Phosphoenolpyruvate  (cytosol)
   Genes: CP118955_1_679

2. ATP:pyruvate 2-O-phosphotransferase, EC 2.7.1.40
   H+ + ADP + Phosphoenolpyruvate -> Pyruvate + ATP  (cytosol)
   Genes: CP118955_1_1646

3. ATP:pyruvate,water phosphotransferase, EC 2.7.9.2
   H2O + Pyruvate + ATP -> Phosphate + 3 H+ + AMP + Phosphoenolpyruvate  (cytosol)

4. GTP:pyruvate 2-O-phosphotransferase, EC 2.7.1.40
   H+ + Phosphoenolpyruvate + GDP -> Pyruvate + GTP  (cytosol)
   Genes: CP118955_1_1646

5. CTP:pyruvate 2-O-phosphotransferase, EC 2.7.1.40
   H+ + Phosphoenolpyruvate + CDP -> Pyruvate + CTP  (cytosol)
   Genes: CP118955_1_1646

6. CTP:D-fructose-6-phosphate 1-phosphotransferase, EC 2.7.1.11
   CTP + D-fructose-6-phosphate -> H+ + CDP + D-fructose-1,6-bisphosphate  (cytosol)
   Genes: CP118955_1_1647

7. D-Fructose-1,6-bisphosphate 1-phosphohydrolase, EC 3.1.3.11
   H2O + D-fructose-1,6-bisphosphate -> Phosphate + D-fructose-6-phosphate  (cytosol)
   Genes: CP118955_1_649

8. ATP:D-fructose-6-phosphate 1-phosphotransferase, EC 2.7.1.11
   ATP + D-fructose-6-phosphate -> H+ + ADP + D-fructose-1,6-bisphosphate  (cytosol)
   Genes: CP118955_1_1647

9. D-fructose-1,6-bisphosphate D-glyceraldehyde-3-phosphate-lyase (glycerone-phosphate-forming), EC 4.1.2.13
   D-fructose-1,6-bisphosphate <-> Glycerone-phosphate + Glyceraldehyde3-phosphate  (cytosol)
   Genes: CP118955_1_1843

10. D-glyceraldehyde-3-phosphate aldose-ketose-isomerase, EC 5.3.1.1
   Glyceraldehyde3-phosphate <-> Glycerone-phosphate  (cytosol)
   Genes: CP118955_1_678

11. Sedoheptulose 1,7-bisphosphate D-glyceraldehyde-3-phosphate-lyase, EC 4.1.2.13
   Sedoheptulose 1,7-bisphosphate <-> Glycerone-phosphate + D-Erythrose4-phosphate  (cytosol)
   Genes: CP118955_1_1843

12. D-Fructose 1-phosphate D-glyceraldehyde-3-phosphate-lyase, EC 4.1.2.13
   D-fructose-1-phosphate <-> Glycerone-phosphate + D-Glyceraldehyde  (cytosol)
   Genes: CP118955_1_1843

13. beta-D-fructose-1,6-bisphosphate D-glyceraldehyde-3-phosphate-lyase (glycerone-phosphate-forming), EC 4.1.2.13
   1,6-di-O-phosphonato-beta-D-fructofuranose <-> Glycerone-phosphate + Glyceraldehyde3-phosphate  (cytosol)
   Genes: CP118955_1_1843

14. D-Glyceraldehyde-3-phosphate:NAD+ oxidoreductase(phosphorylating), EC 1.2.1.12
   Phosphate + NAD + Glyceraldehyde3-phosphate <-> H+ + NADH + 1,3-Bisphospho-D-glycerate  (cytosol)
   Genes: CP118955_1_1352 or CP118955_1_676

15. ATP:3-phospho-D-glycerate 1-phosphotransferase, EC 2.7.2.3
   ATP + 3-Phosphoglycerate <-> ADP + 1,3-Bisphospho-D-glycerate  (cytosol)
   Genes: CP118955_1_677

16. 3-phospho-D-glycerate 1,2-phosphomutase, EC 5.4.2.11
   H+ + 1,3-Bisphospho-D-glycerate -> DPG  (cytosol)
   Genes: CP118955_1_1034 or CP118955_1_50 or CP118956_1_111

17. 2,3-bisphospho-D-glycerate 2-phosphohydrolase, EC 5.4.2.11
   H2O + DPG -> Phosphate + 2 H+ + 3-Phosphoglycerate  (cytosol)
   Genes: CP118955_1_1034 or CP118955_1_50 or CP118956_1_111

18. 2-Phospho-D-glycerate 2,3-phosphomutase, EC 5.4.2.11
   2-Phospho-D-glycerate <-> 3-Phosphoglycerate  (cytosol)
   Genes: CP118955_1_1034 or CP118955_1_50 or CP118956_1_111

19. UTP:D-fructose-6-phosphate 1-phosphotransferase, EC 2.7.1.11
   UTP + D-fructose-6-phosphate -> H+ + UDP + D-fructose-1,6-bisphosphate  (cytosol)
   Genes: CP118955_1_1647

20. ITP:D-fructose-6-phosphate 1-phosphotransferase, EC 2.7.1.11
   ITP + D-fructose-6-phosphate -> H+ + IDP + D-fructose-1,6-bisphosphate  (cytosol)
   Genes: CP118955_1_1647

21. ITP:pyruvate 2-O-phosphotransferase, EC 2.7.1.40
   H+ + Phosphoenolpyruvate + IDP -> Pyruvate + ITP  (cytosol)
   Genes: CP118955_1_1646

22. ITP:Sedoheptulose 7-phosphate 1-phosphotransferase, EC 2.7.1.11
   ITP + Sedoheptulose7-phosphate -> H+ + IDP + Sedoheptulose 1,7-bisphosphate  (cytosol)
   Genes: CP118955_1_1647

23. ITP:D-Tagatose 6-phosphate 1-phosphotransferase, EC 2.7.1.11
   ITP + D-Tagatose 6-phosphate -> H+ + IDP + D-Tagatose 1,6-biphosphate  (cytosol)
   Genes: CP118955_1_1647

24. ITP:D-fructose-6-phosphate 1-phosphotransferase, EC 2.7.1.11
   ITP + 6-O-phosphonato-beta-D-fructofuranose -> H+ + IDP + 1,6-di-O-phosphonato-beta-D-fructofuranose  (cytosol)
   Genes: CP118955_1_1647

25. beta-D-Fructose 1,6-bisphosphate 1-phosphohydrolase, EC 3.1.3.11
   H2O + 1,6-di-O-phosphonato-beta-D-fructofuranose -> Phosphate + 6-O-phosphonato-beta-D-fructofuranose  (cytosol)
   Genes: CP118955_1_649

26. CTP:D-fructose-6-phosphate 1-phosphotransferase, EC 2.7.1.11
   CTP + 6-O-phosphonato-beta-D-fructofuranose -> H+ + CDP + 1,6-di-O-phosphonato-beta-D-fructofuranose  (cytosol)
   Genes: CP118955_1_1647

27. Fructose-bisphosphatase, EC 3.1.3.11
   H2O + 1,6-di-O-phosphonato-beta-D-fructofuranose -> Phosphate + D-fructose-6-phosphate  (cytosol)
   Genes: CP118955_1_649

28. UTP:D-fructose-6-phosphate 1-phosphotransferase, EC 2.7.1.11
   UTP + 6-O-phosphonato-beta-D-fructofuranose -> H+ + UDP + 1,6-di-O-phosphonato-beta-D-fructofuranose  (cytosol)
   Genes: CP118955_1_1647

29. ATP:D-fructose-6-phosphate 1-phosphotransferase, EC 2.7.1.11
   ATP + 6-O-phosphonato-beta-D-fructofuranose -> H+ + ADP + 1,6-di-O-phosphonato-beta-D-fructofuranose  (cytosol)
   Genes: CP118955_1_1647

30. CTP:Sedoheptulose 7-phosphate 1-phosphotransferase, EC 2.7.1.11
   CTP + Sedoheptulose7-phosphate -> H+ + CDP + Sedoheptulose 1,7-bisphosphate  (cytosol)
   Genes: CP118955_1_1647

31. CTP:D-Tagatose 6-phosphate 1-phosphotransferase, EC 2.7.1.11
   CTP + D-Tagatose 6-phosphate -> H+ + CDP + D-Tagatose 1,6-biphosphate  (cytosol)
   Genes: CP118955_1_1647

32. UTP:pyruvate 2-O-phosphotransferase, EC 2.7.1.40
   H+ + UDP + Phosphoenolpyruvate -> Pyruvate + UTP  (cytosol)
   Genes: CP118955_1_1646

33. UTP:Sedoheptulose 7-phosphate 1-phosphotransferase, EC 2.7.1.11
   UTP + Sedoheptulose7-phosphate -> H+ + UDP + Sedoheptulose 1,7-bisphosphate  (cytosol)
   Genes: CP118955_1_1647

34. UTP:D-Tagatose 6-phosphate 1-phosphotransferase, EC 2.7.1.11
   UTP + D-Tagatose 6-phosphate -> H+ + UDP + D-Tagatose 1,6-biphosphate  (cytosol)
   Genes: CP118955_1_1647

35. dATP:pyruvate 2-O-phosphotransferase, EC 2.7.1.40
   H+ + Phosphoenolpyruvate + dADP -> Pyruvate + dATP  (cytosol)
   Genes: CP118955_1_1646

36. dGTP:pyruvate 2-O-phosphotransferase, EC 2.7.1.40
   H+ + Phosphoenolpyruvate + dGDP -> Pyruvate + dGTP  (cytosol)
   Genes: CP118955_1_1646

37. NTP:pyruvate O2-phosphotransferase, EC 2.7.1.40
   H+ + Phosphoenolpyruvate + NDP -> Pyruvate + NTP  (cytosol)
   Genes: CP118955_1_1646

38. ATP:Sedoheptulose 7-phosphate 1-phosphotransferase, EC 2.7.1.11
   ATP + Sedoheptulose7-phosphate -> H+ + ADP + Sedoheptulose 1,7-bisphosphate  (cytosol)
   Genes: CP118955_1_1647

39. ATP:D-tagatose-6-phosphate 1-phosphotransferase, EC 2.7.1.11
   ATP + D-Tagatose 6-phosphate -> H+ + ADP + D-Tagatose 1,6-biphosphate  (cytosol)
   Genes: CP118955_1_1647

40. 3-Phospho-D-erythronate hydro-lyase, EC 4.2.1.11
   3-Phospho-D-erythronate <-> H2O + Phosphoenol-4-deoxy-3-tetrulosonate  (cytosol)
   Genes: CP118955_1_679

Genes: CP118955_1_1646, CP118955_1_679, CP118955_1_1647, CP118955_1_649, CP118955_1_678, CP118955_1_1352, CP118955_1_676, CP118955_1_1843, CP118955_1_677, CP118955_1_1034, CP118955_1_50, CP118956_1_111

Subsystem: glycolysis II (from fructose 6-phosphate)